Citric Acid Cycle in Escherichia coli (genome 562.12827)
Subsystem of BiGGr 562_12827, a genome-scale metabolic model of Escherichia coli (genome 562.12827). It holds 12 reactions and 21 genes.
The model file names no subsystems; reactions are grouped by the subsystem or pathway that their identifiers have in BiGG, VMH, KEGG or MetaCyc, so a group may be only a fragment of its pathway.

1. fumarate reductase (FRD3), EC 1.3.99.1
   2-demethylmenaquinol-8 + fumarate(2-) → 2-demethylmenaquinone-8 + succinate(2-)  (cytosol)
   Genes: PFIMIHLI_04122 and PFIMIHLI_04121 and PFIMIHLI_04123 and PFIMIHLI_04124

2. succinyl-CoA synthetase (ADP-forming) (SUCOAS), EC 6.2.1.5
   ATP(4-) + coenzyme A(4-) + succinate(2-) ⇌ ADP(3-) + phosphate + succinyl-CoA(5-)  (cytosol)
   Genes: PFIMIHLI_00627 and PFIMIHLI_00626

3. fumarase (FUM), EC 4.2.1.2
   fumarate(2-) + H2O ⇌ (S)-malate(2-)  (cytosol)
   Genes: PFIMIHLI_01577 or PFIMIHLI_04088 or PFIMIHLI_01576

4. Malate dehydrogenase (menaquinone 8 as acceptor) (MDH3)
   (S)-malate(2-) + menaquinone-8 → menaquinol-8 + oxaloacetate(2-)  (cytosol)
   Genes: PFIMIHLI_02177

5. fumarate reductase (FRD2)
   fumarate(2-) + menaquinol-8 → menaquinone-8 + succinate(2-)  (cytosol)
   Genes: PFIMIHLI_04122 and PFIMIHLI_04121 and PFIMIHLI_04123 and PFIMIHLI_04124

6. citrate synthase (CS), EC 2.3.3.1, 2.3.3.16, 2.3.3.3
   acetyl-CoA(4-) + H2O + oxaloacetate(2-) → citrate(3-) + coenzyme A(4-) + hydron  (cytosol)
   Genes: PFIMIHLI_00618

7. Citrate lyase (CITL), EC 4.1.3.6
   citrate(3-) → acetate + oxaloacetate(2-)  (cytosol)
   Genes: PFIMIHLI_00515 and PFIMIHLI_00518 and PFIMIHLI_00517 and PFIMIHLI_00516

8. 2-Oxogluterate dehydrogenase (AKGDH), EC 1.2.1.52, 1.2.4.2, 1.8.1.4
   2-oxoglutarate(2-) + coenzyme A(4-) + NAD(1-) → CO2 + NADH(2-) + succinyl-CoA(5-)  (cytosol)
   Genes: PFIMIHLI_00625 and PFIMIHLI_00112 and PFIMIHLI_00624

9. Malate dehydrogenase (ubiquinone 8 as acceptor) (MDH2)
   (S)-malate(2-) + ubiquinone-8 → oxaloacetate(2-) + ubiquinol-8  (cytosol)
   Genes: PFIMIHLI_02177

10. malate oxidase (MOX), EC 1.1.5.4
   (S)-malate(2-) + dioxygen → hydrogen peroxide + oxaloacetate(2-)  (cytosol)

11. aconitase (half-reaction B, Isocitrate hydro-lyase) (ACONTb), EC 4.2.1.3
   cis-aconitate(3-) + H2O ⇌ isocitrate(3-)  (cytosol)
   Genes: PFIMIHLI_00114 or PFIMIHLI_01240

12. isocitrate dehydrogenase (NADP) (ICDHyr), EC 1.1.1.42
   isocitrate(3-) + NADP(3-) ⇌ 2-oxoglutarate(2-) + CO2 + NADPH(4-)  (cytosol)
   Genes: PFIMIHLI_01058